One subsystem of 901.0 (lanl/friendlyNets), a genome-scale metabolic model of Desulfovibrio piger: 7 reactions and 12 genes.
The model file names no subsystems; reactions are grouped by the subsystem or pathway that their identifiers have in BiGG, VMH, KEGG or MetaCyc, so a group may be only a fragment of its pathway.

1. (R)-Glycerate:NAD+ oxidoreductase, EC 1.1.1.60
   Glycerate + NAD <-> Tartronate semialdehyde + NADH + H+  (cytosol)
   Genes: SFV72688.1

2. (R)-Glycerate:NADP+ oxidoreductase, EC 1.1.1.60
   NADP + Glycerate <-> NADPH + H+ + Tartronate semialdehyde  (cytosol)
   Genes: SFV72688.1

3. (R,R)-tartrate hydro-lyase (oxaloacetate-forming), EC 4.2.1.32
   Tartrate -> H2O + Oxaloacetate  (cytosol)
   Genes: SFV73201.1 or SFV72165.1 or SFV72164.1 or SFV73200.1

4. hydrogen-peroxide:hydrogen-peroxide oxidoreductase, EC 1.11.1.21, 1.11.1.6
   2 H2O + O2 -> 2 H2O2  (cytosol)
   Genes: SFV74395.1

5. Formate:NAD+ oxidoreductase, EC 1.17.1.9, 1.2.1.2
   NAD + Formate -> NADH + CO2  (cytosol)
   Genes: SFV72617.1 or SFV72618.1

6. 2-Phosphoglycolate phosphohydrolase, EC 3.1.3.18
   2-Phosphoglycolate + H2O -> Phosphate + Glycolate  (cytosol)
   Genes: SFV72880.1 or SFV72553.1

7. Glycolate:oxygen 2-oxidoreductase, EC 1.1.3.15
   Glycolate + O2 -> Glyoxalate + H2O2  (cytosol)
   Genes: SFV74105.1 and SFV74106.1

Subsystem: Glyoxylate and dicarboxylate metabolism